Purine catabolism in Bacteroides vulgatus ERR2221276
Subsystem of AGORA2 Bacteroides vulgatus ERR2221276, a genome-scale metabolic model of Bacteroides vulgatus ERR2221276, version 2.01. It holds 9 reactions and 9 genes.

- 5-amino-1-(5-phospho-D-ribosyl)imidazole-4-carboxylate + H+ → 5-amino-1-(5-phospho-D-ribosyl)imidazole + CO2 in the cytosol. 5aizc decarboxylase (EC 4.1.1.21), encoded by (unknown gene and ERR2221276.contigs.RAST.CDS.647) or ERR2221276.contigs.RAST.CDS.647. MetaNetX MNXR81638.
- H2O + IMP → Inosine + phosphate in the cytosol. 5-Nucleotidase (IMP) (EC 3.1.3.5, 3.1.3.99), encoded by ERR2221276.contigs.RAST.CDS.161 or ERR2221276.contigs.RAST.CDS.160 or ERR2221276.contigs.RAST.CDS.496. Rhea 27721; KEGG R01126; MetaNetX MNXR102030.
- Inosine + phosphate ⇌ Hypoxanthine + alpha-D-Ribose 1-phosphate in the cytosol. Purine-Nucleoside Phosphorylase (Inosine) (EC 2.4.2.1, 2.4.2.15), encoded by ERR2221276.contigs.RAST.CDS.936 or ERR2221276.contigs.RAST.CDS.3132. Rhea 27649; KEGG R01863; MetaNetX MNXR103347.
- Deoxyinosine + phosphate ⇌ 2-Deoxy-D-ribose 1-phosphate + Hypoxanthine in the cytosol. Purine-Nucleoside Phosphorylase (Deoxyinosine) (EC 2.4.2.1, 2.4.2.4), encoded by ERR2221276.contigs.RAST.CDS.3132 or ERR2221276.contigs.RAST.CDS.936. Rhea 27753; KEGG R02748; MetaNetX MNXR103348.
- 2-deoxyadenosine + phosphate ⇌ 2-Deoxy-D-ribose 1-phosphate + Adenine in the cytosol. Purine-Nucleoside Phosphorylase (Deoxyadenosine) (EC 2.4.2.1), encoded by ERR2221276.contigs.RAST.CDS.936 or ERR2221276.contigs.RAST.CDS.3132. Rhea 27745; KEGG R02557; MetaNetX MNXR103344.
- Deoxyguanosine + phosphate ⇌ 2-Deoxy-D-ribose 1-phosphate + Guanine in the cytosol. Purine-Nucleoside Phosphorylase (Deoxyguanosine) (EC 2.4.2.1, 2.4.2.4), encoded by ERR2221276.contigs.RAST.CDS.936 or ERR2221276.contigs.RAST.CDS.3132. Rhea 27741; KEGG R01969; MetaNetX MNXR103346.
- Guanine + H2O + H+ → Ammonium + Xanthine in the cytosol. Guanine Deaminase (EC 3.5.4.3), encoded by ERR2221276.contigs.RAST.CDS.564. Rhea 14668; KEGG R01676; MetaNetX MNXR100464.
- 5-Phospho-alpha-D-ribose 1-diphosphate + Xanthine → Diphosphate + Xanthosine 5-phosphate in the cytosol. xanthine phosphoribosyltransferase (EC 2.4.2.22, 2.4.2.8), encoded by ERR2221276.contigs.RAST.CDS.3553 or ERR2221276.contigs.RAST.CDS.3281. KEGG R02142; MetaNetX MNXR105243.
- Guanosine + phosphate ⇌ Guanine + alpha-D-Ribose 1-phosphate in the cytosol. Purine-Nucleoside Phosphorylase (Guanosine) (EC 2.4.2.1, 2.4.2.15), encoded by ERR2221276.contigs.RAST.CDS.3132 or ERR2221276.contigs.RAST.CDS.936. Rhea 13236; KEGG R02147; MetaNetX MNXR103345.